2-Acyl-sn-glycero-3-phosphoglycerol (N-C18:1) metabolism (SMP0710845)

Organism: Legionella pneumophila subsp. pneumophila str. Philadelphia 1
Category: Metabolite Pathway / Metabolic
Propagated by homology from SMP0653543

Summary
The metabolism of 1-Acyl-sn-glycero-3-phosphoethanolamine compounds represents a tightly coordinated sequence of biosynthetic and degradative processes that connect lipid metabolism with central carbon pathways such as glycolysis. The pathway typically begins with the formation of glycerol 3-phosphate, generated through the NADPH-dependent reduction of dihydroxyacetone phosphate (DHAP) by glycerol-3-phosphate dehydrogenase, linking the lipid pathway to glycolytic intermediates. This glycerol 3-phosphate then serves as a foundational scaffold for phospholipid biosynthesis. In the first acylation step, glycerol-3-phosphate acyltransferase transfers an acyl group from a corresponding acyl-CoA (such as lauroyl-, myristoyl-, or palmitoyl-CoA) to the sn-1 position, producing a lysophosphatidic acid (LysoPA) species. A second acyl chain, typically unsaturated, is added at the sn-2 position by 1-acylglycerol-3-phosphate O-acyltransferase, forming a fully acylated phosphatidic acid (PA). This PA is then activated by CDP-diglyceride synthetase using cytidine triphosphate (CTP) to yield CDP-diacylglycerol (CDP-DG), a key intermediate in the biosynthesis of phospholipids. Through the action of phosphatidylserine synthase, L-serine is incorporated to form phosphatidylserine (PS), which is subsequently decarboxylated by phosphatidylserine decarboxylase to produce phosphatidylethanolamine (PE). This PE can then undergo N-acylation of its ethanolamine headgroup, catalyzed by phospholipase A1, which transfers an additional acyl group (often saturated) from an acyl-CoA to form 1-Acyl-sn-glycero-3-phosphoethanolamine (N-acyl-PE). At this point, the N-acyl-PE molecule may function as a membrane-associated signaling or structural lipid. However, it can also be routed back into central metabolism. Glycerophosphoryl diester phosphodiesterase hydrolyzes the compound to yield 1-acyl-sn-glycerol 3-phosphate, ethanolamine, and a proton. The liberated ethanolamine is further catabolized by ethanolamine ammonia-lyase, which converts it into acetaldehyde and ammonia. Acetaldehyde is then oxidized by acetaldehyde dehydrogenase in the presence of NAD⁺ and Coenzyme A to form acetyl-CoA, a core metabolic intermediate that feeds directly into the TCA cycle or glycolysis via the acetyl-CoA.